AGORA2 Bifidobacterium animalis subsp lactis BS 01: Glutamate metabolism
Organism: Bifidobacterium animalis subsp lactis BS 01
8 reactions and 14 genes.

1. D-Glutamate hydro-lyase (cyclizing) (GLUHL)
   D-Glutamate ⇌ 5-Oxo-D-proline + H2O  (cytosol)
   Genes: FEM_RS05925

2. glutamate racemase (GLUR), EC 5.1.1.3
   D-Glutamate ⇌ L-glutamate  (cytosol)
   Genes: 911598.3.1314.peg

3. L-Alanine Transaminase (ALATA_L), EC 2.6.1.2
   2-Oxoglutarate + L-alanine ⇌ L-glutamate + Pyruvate  (cytosol)
   Genes: 911598.3.748.peg or 911598.3.888.peg or 911598.3.890.peg

4. ATP:L-glutamate 1-phosphotransferase (G1PT)
   ATP + L-glutamate + H+ ⇌ ADP + L-Glutamyl 1-phosphate  (cytosol)
   Genes: FEM_RS04415 or WP_004217923.1

5. Glutamine Synthetase (GLNS), EC 6.3.1.2
   ATP + L-glutamate + Ammonium → ADP + L-glutamine + H+ + phosphate  (cytosol)
   Genes: 911598.3.1269_18.peg or 911598.3.755_18.peg

6. L-Glutamate:NADP+ oxidoreductase (transaminating) (GLUOX), EC 1.4.1.13
   2 L-glutamate + NADP+ ⇌ 2-Oxoglutarate + L-glutamine + H+ + NADPH  (cytosol)
   Genes: FEM_RS04620 and FEM_RS04625

7. glutamate dehydrogenase (NADP) (GLUDy), EC 1.4.1.4
   L-glutamate + H2O + NADP+ ⇌ 2-Oxoglutarate + H+ + NADPH + Ammonium  (cytosol)
   Genes: 911598.3.56_8.peg

8. glutamate synthase (NADH2) (GLUSx), EC 1.4.1.13
   2-Oxoglutarate + L-glutamine + H+ + NADH → 2 L-glutamate + NAD+  (cytosol)
   Genes: 911598.3.935_2.peg or 911598.3.936_1.peg

Genes: 911598.3.748.peg, 911598.3.888.peg, 911598.3.890.peg, FEM_RS04415, WP_004217923.1, 911598.3.1269_18.peg, 911598.3.755_18.peg, 911598.3.56_8.peg, FEM_RS05925, FEM_RS04620, FEM_RS04625, 911598.3.1314.peg, 911598.3.935_2.peg, 911598.3.936_1.peg